betacyanin biosynthesis in an organism or community that the file does not name
Subsystem of metacyc_16_0_correct_with_REVERSE (sthiele/pyasp), a genome-scale metabolic model of an organism or community that the file does not name. It holds 6 reactions.
The model file names no subsystems; reactions are grouped by the subsystem or pathway that their identifiers have in BiGG, VMH, KEGG or MetaCyc, so a group may be only a fragment of its pathway.

1. rxn11972
   dopaquinone: C9H9NO4 -> H+: H + leucodopachrome: C9H8NO4  (CCO-CYTOSOL)

2. R08821
   H+: H + leucodopachrome: C9H8NO4 + betalamate: C9H7NO5 -> betanidin: C18H14N2O8 + H2O: H2O  (CCO-CYTOSOL)

3. UDP-glucose:betanidin 5-O-beta-D-glucosyltransferase
   UDP-D-glucose: C15H22N2O17P2 + betanidin: C18H14N2O8 -> H+: H + betanin: C24H24N2O13 + UDP: C9H11N2O12P2  (CCO-CYTOSOL)

4. R08820
   H+: H + cyclo-dopa 5-O-glucoside: C15H18NO9 + betalamate: C9H7NO5 -> betanin: C24H24N2O13 + H2O: H2O  (CCO-CYTOSOL)

5. UDP-glucose:betanidin 6-O-beta-D-glucosyltransferase
   UDP-D-glucose: C15H22N2O17P2 + betanidin: C18H14N2O8 -> H+: H + gomphrenin I: C24H24N2O13 + UDP: C9H11N2O12P2  (CCO-CYTOSOL)

6. UDP-glucose:2,3-dihydro-5,6-dihydroxyindole-2-carboxylate5-O-beta-D-glucosyltransferase
   UDP-D-glucose: C15H22N2O17P2 + leucodopachrome: C9H8NO4 -> H+: H + cyclo-dopa 5-O-glucoside: C15H18NO9 + UDP: C9H11N2O12P2  (CCO-CYTOSOL)